Gut microbiome atlas model msp_0337: Galactose metabolism
Organism: [Eubacterium] sp. 38 16 & CAG:146 (metagenomic species pangenome msp_0337)
22 reactions.
The model file names no subsystems; reactions are grouped by the subsystem or pathway that their identifiers have in BiGG, VMH, KEGG or MetaCyc, so a group may be only a fragment of its pathway.

1. UDPglucose 4-epimerase, EC 5.1.3.2
   UDP-glucose ⇌ UDP-galactose  (cytosol)

2. UDP-D-galactopyranose furanomutase, EC 5.4.99.9
   UDP-galactose ⇌ UDP-D-galacto-1,4-furanose  (cytosol)

3. UDPglucose:alpha-D-galactose-1-phosphate uridylyltransferase, EC 2.7.7.12
   UDP-glucose + D-Galactose 1-phosphate ⇌ UDP-galactose + Glucose-1-phosphate  (cytosol)

4. Galactosylglycerol galactohydrolase, EC 3.2.1.22
   H2O + Galactosylglycerol → Glycerol + Galactose  (cytosol)

5. ATP:D-galactose 1-phosphotransferase, EC 2.7.1.6
   ATP + Galactose → ADP + D-Galactose 1-phosphate  (cytosol)

6. 1-alpha-D-Galactosyl-myo-inositol galactohydrolase, EC 3.2.1.22
   H2O + Galactinol → Galactose + L-Inositol  (cytosol)

7. Epimelibiose galactohydrolase, EC 3.2.1.22
   H2O + Epimelibiose → Galactose + D-Mannose  (cytosol)

8. Melibiitol galactohydrolase, EC 3.2.1.22
   H2O + Melibiitol → Galactose + Sorbitol  (cytosol)

9. ATP:D-tagatose-6-phosphate 1-phosphotransferase, EC 2.7.1.11, 2.7.1.144, 2.7.1.145, 2.7.1.56
   ATP + D-Tagatose 6-phosphate → ADP + D-Tagatose 1,6-biphosphate  (cytosol)

10. D-Tagatose 1,6-bisphosphate triosephosphate lyase, EC 4.1.2.40
   D-Tagatose 1,6-biphosphate ⇌ Glycerone-phosphate + Glyceraldehyde3-phosphate  (cytosol)

11. ITP:D-Tagatose 6-phosphate 1-phosphotransferase, EC 2.7.1.11
   ITP + D-Tagatose 6-phosphate ⇌ IDP + D-Tagatose 1,6-biphosphate  (cytosol)

12. CTP:D-Tagatose 6-phosphate 1-phosphotransferase, EC 2.7.1.11
   CTP + D-Tagatose 6-phosphate → CDP + D-Tagatose 1,6-biphosphate  (cytosol)

13. UTP:D-Tagatose 6-phosphate 1-phosphotransferase, EC 2.7.1.11
   UTP + D-Tagatose 6-phosphate → UDP + D-Tagatose 1,6-biphosphate  (cytosol)

14. a-galactosidase (stachyose), EC 3.2.1.22
   H2O + Stachyose → Galactose + Melitose  (cytosol)

15. Raffinose galactohydrolase, EC 3.2.1.22
   H2O + Melitose → Sucrose + Galactose  (cytosol)

16. alpha-D-Glucoside glucohydrolase, EC 3.2.1.20, 3.2.1.26, 3.2.1.48
   H2O + Sucrose → D-Glucose + D-Fructose  (cytosol)

17. Raffinose fructohydrolase, EC 3.2.1.26
   H2O + Melitose → D-Fructose + Melibiose  (cytosol)

18. alpha-D-Glucoside glucohydrolase, EC 3.2.1.20, 3.2.1.22
   H2O + Melibiose → D-Glucose + Galactose  (cytosol)

19. Stachyose fructohydrolase, EC 3.2.1.26
   H2O + Stachyose → D-Fructose + Manninotriose  (cytosol)

20. rxn03838, EC 3.2.1.22
   H2O + Manninotriose → Galactose + Melibiose  (cytosol)

21. Protein-N(pai)-phosphohistidine:N-Acetyl-D-galactosamine, EC 2.7.1.69
   H+ + N-Acetyl-D-chondrosamine + Protein N-pros-phosphohistidine → N-Acetyl-D-galactosamine 6-phosphate + Protein histidine  (cytosol)

22. Protein-N(pai)-phosphohistidine:D-Galactosamine, EC 2.7.1.69
   H+ + D-Chondrosamine + Protein N-pros-phosphohistidine → D-Galactosamine 6-phosphate + Protein histidine  (cytosol)